Cardiolipin Biosynthesis CL(i-15:0/20:0/21:0/22:0) (PW335022)

Organism: Mus musculus
Category: Metabolic
Propagated by homology from PW248110

Description
Cardiolipin (CL) is an important component of the inner mitochondrial membrane where it constitutes about 20% of the total lipid composition. It is essential for the optimal function of numerous enzymes that are involved in mitochondrial energy metabolism (Wikipedia). Cardiolipin biosynthesis occurs mainly in the mitochondria, but there also exists an alternative synthesis route for CDP-diacylglycerol that takes place in the endoplasmic reticulum. This second route may supplement this pathway. All membrane-localized enzymes are coloured dark green in the image. First, dihydroxyacetone phosphate (or glycerone phosphate) from glycolysis is used by the cytosolic enzyme glycerol-3-phosphate dehydrogenase [NAD(+)] to synthesize sn-glycerol 3-phosphate. Second, the mitochondrial outer membrane enzyme glycerol-3-phosphate acyltransferase esterifies an acyl-group to the sn-1 position of sn-glycerol 3-phosphate to form 1-acyl-sn-glycerol 3-phosphate (lysophosphatidic acid or LPA). Third, the enzyme 1-acyl-sn-glycerol-3-phosphate acyltransferase converts LPA into phosphatidic acid (PA or 1,2-diacyl-sn-glycerol 3-phosphate) by esterifying an acyl-group to the sn-2 position of the glycerol backbone. PA is then transferred to the inner mitochondrial membrane to continue cardiolipin synthesis. Fourth, magnesium-dependent phosphatidate cytidylyltransferase catalyzes the conversion of PA into CDP-diacylglycerol. Fifth, CDP-diacylglycerol--glycerol-3-phosphate 3-phosphatidyltransferase synthesizes phosphatidylglycerophosphate (PGP). Sixth, phosphatidylglycerophosphatase and protein-tyrosine phosphatase dephosphorylates PGP to form phosphatidylglycerol (PG). Last, cardiolipin synthase catalyzes the synthesis of cardiolipin by transferring a phosphatidyl group from a second CDP-diacylglycerol to PG. It requires a divalent metal cation cofactor.

Proteins
Glycerol-3-phosphate dehydrogenase [NAD(+)], cytoplasmic (Gpd1, P13707); Glycerol-3-phosphate dehydrogenase [NAD(+)], cytoplasmic (Gpd1, Q5DTS5); 1-Acyl-sn-glycerol-3-phosphate acyltransferase epsilon (Agpat5, Q9D1E8); 1-acyl-sn-glycerol-3-phosphate acyltransferase epsilon (Agpat5, Q8CGN6); Phosphatidate cytidylyltransferase 2 (Cds2, Q99L43); Phosphatidate cytidylyltransferase 2 (Cds2, Q6NSU1); CDP-diacylglycerol--glycerol-3-phosphate 3-phosphatidyltransferase, mitochondrial (Pgs1, Q8BHF7); CDP-diacylglycerol--glycerol-3-phosphate 3-phosphatidyltransferase, mitochondrial (Pgs1, Q8R4R7); Phosphatidylglycerophosphatase and protein-tyrosine phosphatase 1 (Ptpmt1, Q66GT5); Phosphatidylglycerophosphatase and protein-tyrosine phosphatase 1 (Ptpmt1, Q9D622); Glycerol-3-phosphate acyltransferase; Cardiolipin synthase

Genes in the diagram
Gpam, Crls1

Metabolites
Coenzyme A; Cytidine monophosphate; Cytidine triphosphate; Dihydroxyacetone phosphate; Eicosanoyl-CoA; Glycerol 3-phosphate; Hydrogen Ion; Isopentadecanoyl-CoA; LysoPA(i-15:0/0:0); NAD; NADH; PA(i-15:0/20:0); PG(16:0/16:0); Phosphate; Pyrophosphate; Water

Reactions among these elements
1. Dihydroxyacetone phosphate + NADH => Glycerol 3-phosphate + NAD; catalysed by Glycerol-3-phosphate dehydrogenase [NAD(+)], cytoplasmic (Gpd1)
2. Isopentadecanoyl-CoA + Glycerol 3-phosphate => Coenzyme A + LysoPA(i-15:0/0:0); catalysed by Glycerol-3-phosphate acyltransferase